Exchange and demand reactions in Aromatoleum aromaticum EbN1
Subsystem of Azoarcus sp. EbN1 SEED model (ModelSEED/ProjectNotebooks), a genome-scale metabolic model of Aromatoleum aromaticum EbN1. It holds 68 reactions.

Boundary reactions, extracellular, both ways: L-Methionine S-oxide; Urea; Thiamin; Na+; met-L-ala-L; H2S2O3; L-Isoleucine; Vitamin B12r; Ca2+; H2O; ala-L-glu-L; gly-asp-L; Gly-Cys; Fumarate; Myristic acid; gly-pro-L; L-Methionine; Sulfate; Succinate; L-Glutamate; Gly-Phe; Vitamin B12; L-Aspartate; L-Valine; Gly-Tyr; Phosphate; Nitrite; NH3; D-Methionine; Fe2+; L-Alanine; Mn2+; Gly-Met; Mg; ala-L-Thr-L; ocdca; Citrate; H+; Zn2+; Gly-Leu; Co2+; Gly-Gln; L-Leucine; Ala-Leu; O2; Palmitate; Cu2+; Cd2+; Molybdate; CO2; Cbl; Hg2+; L-alanylglycine; K+; L-methionine R-oxide; Ala-His; Glycerol-3-phosphate; Spermidine; ala-L-asp-L; Cl-; gly-glu-L; gly-asn-L; fe3; Nitrate; Pb; Cys-Gly; Ala-Gln.
Boundary reactions, cytosol, both ways: Biomass.